One subsystem of Gut microbiome atlas model msp_0473c, a genome-scale metabolic model of [Clostridium] sp. 2789STDY5834874 & sp. 2789STDY5608885 (metagenomic species pangenome msp_0473c): 58 reactions.
The model file names no subsystems; reactions are grouped by the subsystem or pathway that their identifiers have in BiGG, VMH, KEGG or MetaCyc, so a group may be only a fragment of its pathway.

- H2O + ATP → ADP + Phosphate + H+ in the cytosol. ATP phosphohydrolase (protein-secreting) (EC 3.6.1.3, 3.6.1.5, 3.6.1.8, 3.6.1.15, 3.6.3.1, 3.6.3.2, 3.6.3.3, 3.6.3.4, 3.6.3.5, 3.6.3.6, 3.6.3.7, 3.6.3.8, 3.6.3.9, 3.6.3.10, 3.6.3.11, 3.6.3.12, 3.6.3.14, 3.6.3.15, 3.6.3.16, 3.6.3.17, 3.6.3.18, 3.6.3.19, 3.6.3.20, 3.6.3.21, 3.6.3.22, 3.6.3.23, 3.6.3.24, 3.6.3.25, 3.6.3.26, 3.6.3.27, 3.6.3.28, 3.6.3.29, 3.6.3.30, 3.6.3.31, 3.6.3.32, 3.6.3.33, 3.6.3.34, 3.6.3.35, 3.6.3.36, 3.6.3.37, 3.6.3.38, 3.6.3.39, 3.6.3.40, 3.6.3.41, 3.6.3.42, 3.6.3.43, 3.6.3.44, 3.6.3.46, 3.6.3.47, 3.6.3.48, 3.6.3.49, 3.6.3.50, 3.6.3.51, 3.6.3.52, 3.6.3.53, 3.6.4.1, 3.6.4.2, 3.6.4.3, 3.6.4.4, 3.6.4.5, 3.6.4.6, 3.6.4.7, 3.6.4.8, 3.6.4.9, 3.6.4.10, 3.6.4.11, 3.6.1.-), no gene assigned.
- ATP → PPi + cAMP in the cytosol. ATP pyrophosphate-lyase (cyclizing) (EC 4.6.1.1), no gene assigned.
- ATP + AMP ⇌ 2 ADP in the cytosol. ATP:AMP phosphotransferase (EC 2.7.4.3), no gene assigned.
- ATP + CO2 + NH3 ⇌ ADP + H+ + Carbamoylphosphate in the cytosol. ATP:carbamate phosphotransferase (EC 2.7.2.2), no gene assigned.
- H2O + AMP ⇌ ribose-5-phosphate + Adenine in the cytosol. AMP phosphoribohydrolase (EC 3.2.2.4), no gene assigned.
- PRPP + Adenine → PPi + AMP in the cytosol. AMP:pyrophosphate phosphoribosyltransferase (EC 2.4.2.7, 2.4.2.8), no gene assigned.
- H2O + Adenosine ⇌ D-Ribose + Adenine in the cytosol. Adenosine ribohydrolase (EC 3.2.2.1, 3.2.2.7, 3.2.2.8), no gene assigned.
- H2O + Guanosine ⇌ D-Ribose + Guanine in the cytosol. Guanosine ribohydrolase (EC 3.2.2.1, 3.2.2.8), no gene assigned.
- H2O + Inosine ⇌ D-Ribose + HYXN in the cytosol. Inosine ribohydrolase (EC 3.2.2.1, 3.2.2.2, 3.2.2.8), no gene assigned.
- H2O + Xanthosine ⇌ D-Ribose + XAN in the cytosol. Xanthosine ribohydrolase (EC 3.2.2.1, 3.2.2.8), no gene assigned.
- H2O + NAD + HYXN ⇌ NADH + H+ + XAN in the cytosol. Xanthine:NAD+ oxidoreductase (EC 1.17.1.4, 1.1.1.204), no gene assigned.
- H2O + NAD + XAN → NADH + H+ + Urate in the cytosol. xanthine:NAD+ oxidoreductase (EC 1.17.1.4, 1.1.1.204), no gene assigned.
- PRPP + XAN → PPi + XMP in the cytosol. XMP:pyrophosphate phosphoribosyltransferase (EC 2.4.2.22, 2.4.2.8), no gene assigned.
- H2O + NAD + IMP ⇌ NADH + H+ + XMP in the cytosol. IMP:NAD+ oxidoreductase (EC 1.1.1.205), no gene assigned.
- ATP + NH3 + XMP ⇌ PPi + AMP + H+ + GMP in the cytosol. Xanthosine-5'-phosphate:ammonia ligase (AMP-forming) (EC 6.3.4.1, 6.3.5.2), no gene assigned.
- ATP + GMP ⇌ ADP + GDP in the cytosol. ATP:(d)GMP phosphotransferase (EC 2.7.4.8), no gene assigned.
- H2O + GMP → Phosphate + H+ + Guanosine in the cytosol. Guanosine 5'-monophosphate phosphohydrolase (EC 3.1.3.5, 3.1.3.5), no gene assigned.
- Phosphate + H+ + Guanosine ⇌ Guanine + Ribose 1-phosphate in the cytosol. guanosine:orthophosphate ribosyltransferase (EC 2.4.2.1, 2.4.2.15), no gene assigned.
- PRPP + Guanine → PPi + GMP in the cytosol. GMP:pyrophosphate phosphoribosyltransferase (EC 2.4.2.7, 2.4.2.8, 2.4.2.22), no gene assigned.
- H2O + H+ + Guanine → NH3 + XAN in the cytosol. Guanine aminohydrolase (EC 3.5.4.3), no gene assigned.
- Phosphate + H+ + Xanthosine ⇌ XAN + Ribose 1-phosphate in the cytosol. Xanthosine:orthophosphate ribosyltransferase (EC 2.4.2.1), no gene assigned.
- Phosphate + H+ + Adenosine ⇌ Adenine + Ribose 1-phosphate in the cytosol. Adenosine:orthophosphate ribosyltransferase (EC 2.4.2.1), no gene assigned.
- Phosphate + H+ + Deoxyadenosine ⇌ Adenine + deoxyribose-1-phosphate in the cytosol. Deoxyadenosine:orthophosphate ribosyltransferase (EC 2.4.2.1, 2.4.2.4), no gene assigned.
- Phosphate + H+ + Deoxyguanosine ⇌ Guanine + deoxyribose-1-phosphate in the cytosol. Deoxyguanosine:orthophosphate ribosyltransferase (EC 2.4.2.1, 2.4.2.4), no gene assigned.
- Phosphate + H+ + Deoxyinosine ⇌ HYXN + deoxyribose-1-phosphate in the cytosol. Deoxyinosine:orthophosphate ribosyltransferase (EC 2.4.2.1, 2.4.2.4), no gene assigned.
- PRPP + HYXN → PPi + IMP in the cytosol. IMP:pyrophosphate phosphoribosyltransferase (EC 2.4.2.8), no gene assigned.
- H2O + IMP → Phosphate + H+ + Inosine in the cytosol. Inosine 5'-monophosphate phosphohydrolase (EC 3.1.3.5, 3.1.3.5), no gene assigned.
- Phosphate + H+ + Inosine ⇌ HYXN + Ribose 1-phosphate in the cytosol. inosine:orthophosphate ribosyltransferase (EC 2.4.2.1, 2.4.2.15), no gene assigned.
- H2O + IMP ⇌ FAICAR in the cytosol. IMP 1,2-hydrolase (decyclizing) (EC 3.5.4.10), no gene assigned.
- GTP + L-Aspartate + IMP ⇌ Phosphate + GDP + 2 H+ + Adenylosuccinate in the cytosol. IMP:L-aspartate ligase (GDP-forming) (EC 6.3.4.4), no gene assigned.
- Adenylosuccinate ⇌ AMP + Fumarate in the cytosol. N6-(1,2-Dicarboxyethyl)AMP AMP-lyase (EC 4.3.2.2), no gene assigned.
- SAICAR ⇌ Fumarate + AICAR in the cytosol. 1-(5'-Phosphoribosyl)-5-amino-4-(N-succinocarboxamide)-imidazole (EC 4.3.2.2), no gene assigned.
- 10-Formyltetrahydrofolate + AICAR → Tetrahydrofolate + FAICAR in the cytosol. 10-Formyltetrahydrofolate:5'-phosphoribosyl-5-amino-4- (EC 2.1.2.3), no gene assigned.
- H2O + ATP + L-Glutamine + XMP → PPi + AMP + L-Glutamate + H+ + GMP in the cytosol. Xanthosine-5'-phosphate:L-glutamine amido-ligase (AMP-forming) (EC 6.3.5.2), no gene assigned.
- H2O + XMP → Phosphate + H+ + Xanthosine in the cytosol. Xanthosine 5'-phosphate phosphohydrolase (EC 3.1.3.5, 3.1.3.5), no gene assigned.
- H2O + AMP → Phosphate + H+ + Adenosine in the cytosol. Adenosine 5'-monophosphate phosphohydrolase (EC 3.1.3.5, 3.1.3.5), no gene assigned.
- ATP + Adenosine → ADP + AMP in the cytosol. ATP:adenosine 5'-phosphotransferase (EC 2.7.1.20, 2.7.1.74), no gene assigned.
- H2O + AppppA → ATP + AMP in the cytosol. P1,P4-Bis(5'-adenosyl) tetraphosphate nucleotidohydrolase (EC 3.6.1.17), no gene assigned.
- ATP + GTP → AMP + Guanosine 5'-triphosphate,3'-diphosphate in the cytosol. ATP:GTP 3'-pyrophosphotransferase (EC 2.7.6.5), no gene assigned.
- H2O + Guanosine 5'-triphosphate,3'-diphosphate → Phosphate + H+ + Guanosine 3',5'-bis(diphosphate) in the cytosol. Guanosine 3'-diphosphate 5'-triphosphate 5'-phosphohydrolase (EC 3.6.1.11, 3.6.1.40), no gene assigned.
- GDP + Phosphoenolpyruvate → Pyruvate + GTP in the cytosol. GTP:pyruvate O2-phosphotransferase (EC 2.7.1.40), no gene assigned.
- GTP → PPi + cGMP in the cytosol. GTP pyrophosphate-lyase (cyclizing) (EC 4.6.1.1, 4.6.1.2), no gene assigned.
- H2O + ADPribose → AMP + ribose-5-phosphate in the cytosol. ADPribose ribophosphohydrolase (EC 3.6.1.13), no gene assigned.
- H2O + L-Glutamine + PRPP → PPi + L-Glutamate + 5-Phosphoribosylamine in the cytosol. 5-Phosphoribosylamine:pyrophosphate phosphoribosyltransferase (EC 2.4.2.14), no gene assigned.
- ATP + Glycine + 5-Phosphoribosylamine → ADP + Phosphate + H+ + GAR in the cytosol. 5-Phospho-D-ribosylamine:glycine ligase (ADP-forming) (EC 6.3.4.13), no gene assigned.
- 10-Formyltetrahydrofolate + GAR → H+ + Tetrahydrofolate + N-Formyl-GAR in the cytosol. 10-Formyltetrahydrofolate:5'-phosphoribosylglycinamide (EC 2.1.2.2), no gene assigned.
- H2O + ATP + L-Glutamine + N-Formyl-GAR → ADP + Phosphate + L-Glutamate + H+ + 5'-Phosphoribosylformylglycinamidine in the cytosol. 5'-Phosphoribosylformylglycinamide:L-glutamine amido-ligase (EC 6.3.5.3), no gene assigned.
- ATP + 5'-Phosphoribosylformylglycinamidine ⇌ ADP + Phosphate + H+ + AIR in the cytosol. 2-(Formamido)-N1-(5-phosphoribosyl)acetamidine cyclo-ligase (EC 6.3.3.1), no gene assigned.
- H2O + GppppG → GTP + GMP in the cytosol. P1,P4-Bis(5'-nucleosyl)-tetraphosphate nucleotidohydrolase (EC 3.6.1.17), no gene assigned.
- H2O + dGMP → Phosphate + H+ + Deoxyguanosine in the cytosol. 2'-Deoxyguanosine 5'-monophosphate phosphohydrolase (EC 3.1.3.5, 3.1.3.5), no gene assigned.
- H+ + Deoxyguanosine + Triphosphate → H2O + dGTP in the cytosol. dGTP triphosphohydrolase (EC 3.1.5.1), no gene assigned.
- ATP + dGMP ⇌ ADP + dGDP in the cytosol. ATP:(d)GMP phosphotransferase (EC 2.7.4.12, 2.7.4.8), no gene assigned.
- Phosphoenolpyruvate + dGDP → Pyruvate + dGTP in the cytosol. dATP:pyruvate O2-phosphotransferase (EC 2.7.1.40), no gene assigned.
- H2O + XppppX → XMP + XTP in the cytosol. P1,P4-Bis(5'-nucleosyl)-tetraphosphate nucleotidohydrolase (EC 3.6.1.17), no gene assigned.
- PRPP + 5-Amino-4-imidazolecarboxyamide → PPi + AICAR in the cytosol. 1-(5'-Phosphoribosyl)-5-amino-4-imidazolecarboxamide:pyrophosphate (EC 2.4.2.7), no gene assigned.
- ATP + L-Aspartate + 5'-Phosphoribosyl-4-carboxy-5-aminoimidazole → ADP + Phosphate + 2 H+ + SAICAR in the cytosol. 1-(5-Phosphoribosyl)-5-amino-4-carboxyimidazole:L-aspartate ligase (EC 6.3.2.6), no gene assigned.
- 5'-Phosphoribosyl-4-carboxy-5-aminoimidazole → H+ + 5-phosphoribosyl-5-carboxyaminoimidazole in the cytosol. 5-carboxyamino-1-(5-phospho-D-ribosyl)imidazole carboxymutase (EC 5.4.99.18), no gene assigned.
- GTP + trdrd → H2O + dGTP + trdox in the cytosol. Ribonucleotide reductase: GTP (EC 1.17.4.2), no gene assigned.

Subsystem: Purine metabolism